# Mismatch repair - Enterobacter sp. ODB01
KEGG pathway end03430
Organism: Enterobacter sp. ODB01 (Prokaryotes > Bacteria > Enterobacteria > Enterobacter)
Projected from a reference pathway through KEGG orthologs, so not all of it need apply to this organism.
Class: Genetic Information Processing > Replication and repair

DNA mismatch repair (MMR) is a highly conserved biological pathway that plays a key role in maintaining genomic stability. MMR corrects DNA mismatches generated during DNA replication, thereby preventing mutations from becoming permanent in dividing cells. MMR also suppresses homologous recombination and was recently shown to play a role in DNA damage signaling. Defects in MMR are associated with genome-wide instability, predisposition to certain types of cancer including HNPCC, resistance to certain chemotherapeutic agents, and abnormalities in meiosis and sterility in mammalian systems. The Escherichia coli MMR pathway has been extensively studied and is well characterized. In E. coli, the mismatch-activated MutS-MutL-ATP complex licenses MutH to incise the nearest unmethylated GATC sequence. UvrD and an exonuclease generate a gap. This gap is filled by pol III and DNA ligase. The GATC sites are then methylated by Dam. Several human MMR proteins have been identified based on their homology to E. coli MMR proteins. These include human homologs of MutS and MutL. Although E. coli MutS and MutL proteins are homodimers, human MutS and MutL homologs are heterodimers. The role of hemimethylated dGATC sites as a signal for strand discrimination is not conserved from E. coli to human. Human MMR is presumed to be nick-directed in vivo, and is thought to discriminate daughter and template strands using a strand-specific nick.

## Genes
A4308_02370: DNA mismatch repair protein MutS [K03555]
A4308_00790: DNA mismatch repair protein MutL [K03572]
A4308_02750: DNA mismatch repair protein MutH [K03573]
uvrD (A4308_06220): DNA helicase II [K03657; EC 5.6.2.4]
A4308_10880: helicase [K03657; EC 5.6.2.4]
sbcB (A4308_19150): exodeoxyribonuclease I [K01141; EC 3.1.11.1]
xseA (A4308_21085): exodeoxyribonuclease VII large subunit [K03601; EC 3.1.11.6]
A4308_08850: exodeoxyribonuclease VII small subunit [K03602; EC 3.1.11.6]
A4308_17915: DNA polymerase III subunit epsilon [K10857; EC 3.1.11.-]
A4308_02930: single-stranded-DNA-specific exonuclease RecJ [K07462; EC 3.1.-.-]
A4308_01240: ssDNA-binding protein [K03111]
A4308_07255: DNA polymerase III subunit beta [K02338; EC 2.7.7.7]
A4308_09165: DNA polymerase III subunit gamma/tau [K02343; EC 2.7.7.7]
holA (A4308_10070): DNA polymerase III subunit delta [K02340; EC 2.7.7.7]
A4308_13310: DNA polymerase III subunit delta' [K02341; EC 2.7.7.7]
A4308_08355: DNA polymerase III subunit epsilon [K02342; EC 2.7.7.7]
A4308_17905: DNA polymerase III subunit theta [K02345; EC 2.7.7.7]
A4308_04460: DNA polymerase III subunit chi [K02339; EC 2.7.7.7]
ligB (A4308_07640): DNA ligase B [K01972; EC 6.5.1.2]
ligA (A4308_20710): DNA ligase (NAD(+)) LigA [K01972; EC 6.5.1.2]
A4308_05350: DNA adenine methylase [K06223; EC 2.1.1.72]
